One subsystem of EMBL GEMs Ruminococcus flavefaciens FD 1, a genome-scale metabolic model of Ruminococcus flavefaciens FD 1: 4 reactions and 1 gene.
The model file names no subsystems; reactions are grouped by the subsystem or pathway that their identifiers have in BiGG, VMH, KEGG or MetaCyc, so a group may be only a fragment of its pathway.

1. Dehydroshikimate dehydratase, EC 4.2.1.118
   3-Dehydroshikimate => H2O + 3,4-Dihydroxybenzoate  (cytosol)

2. Protocatechuate 3 4 dioxygenase, EC 1.13.11.3
   O2 + 3,4-Dihydroxybenzoate => 2 H+ + Cis,cis-Butadiene-1,2,4-tricarboxylate  (cytosol)

3. MUCCY kt, EC 5.5.1.2
   H+ + Cis,cis-Butadiene-1,2,4-tricarboxylate => 4-Carboxymuconolactone  (cytosol)

4. 3-oxoadipate enol-lactone hydrolase, EC 3.1.1.24
   H2O + 5-Oxo-4,5-dihydrofuran-2-acetate => H+ + 3-Oxoadipate  (cytosol)
   Genes: WP_080550573.1

Subsystem: Aromatic Compounds Degradation, B Ketoadipate pathway